Fatty Acid Metabolism in Bdellovibrio bacteriovorus R0
Subsystem of EMBL GEMs Bdellovibrio bacteriovorus R0, a genome-scale metabolic model of Bdellovibrio bacteriovorus R0. It holds 7 reactions and 2 genes.
The model file names no subsystems; reactions are grouped by the subsystem or pathway that their identifiers have in BiGG, VMH, KEGG or MetaCyc, so a group may be only a fragment of its pathway.

1. Palmitoyl CoA desaturase  n C160CoA   n C161CoA (DESAT16), EC 1.14.19.1
   H+ + Nicotinamide adenine dinucleotide phosphate - reduced + O2 + Palmitoyl-CoA (n-C16:0CoA) -> 2 H2O + Hexadecenoyl-CoA (n-C16:1CoA) + Nicotinamide adenine dinucleotide phosphate  (cytosol)
   Genes: WP_061833526.1

2. Stearoyl CoA desaturase  n C180CoA   n C181CoA (DESAT18), EC 1.14.19.1
   H+ + Nicotinamide adenine dinucleotide phosphate - reduced + O2 + Stearoyl-CoA (n-C18:0CoA) -> 2 H2O + Nicotinamide adenine dinucleotide phosphate + Octadecenoyl-CoA (n-C18:1CoA)  (cytosol)
   Genes: WP_061833526.1

3. Malonyl-CoA Decarboxylase cytoplasmic (MCD), EC 4.1.1.9
   H+ + Malonyl-CoA -> Acetyl-CoA + CO2  (cytosol)
   Genes: WP_061835650.1

4. PLCD
   H2O + Phosphatidyl 1D myo inositol -> 1,2-Diacyl-sn-glycerol (dihexadecanoyl, n-C16:0) + H+ + 1D-myo-Inositol 1-phosphate  (cytosol)

5. PLIPA1E160, EC 3.1.1.32
   H2O + Phosphatidylethanolamine (dihexadecanoyl, n-C16:0) -> 2-Acyl-sn-glycero-3-phosphoethanolamine (n-C16:0) + H+ + Hexadecanoate (n-C16:0)  (cytosol)

6. PLIPA1E180, EC 3.1.1.32
   H2O + Phosphatidylethanolamine (dioctadecanoyl, n-C18:0) -> 2-Acyl-sn-glycero-3-phosphoethanolamine (n-C18:0) + H+ + Octadecanoate (n-C18:0)  (cytosol)

7. FAS200
   3 H+ + Malonyl-CoA + 2 Nicotinamide adenine dinucleotide phosphate - reduced + Octadecanoate (n-C18:0) -> CO2 + Coenzyme A + H2O + 2 Nicotinamide adenine dinucleotide phosphate + Arachidic acid  (cytosol)

Genes: WP_061833526.1, WP_061835650.1